A KEGG organism pathway
Organism: Micromonospora terminaliae (Prokaryotes > Bacteria > Actinomycetota > Micromonospora) (part 2 of 8)
Genes are placed on KEGG's reference pathway by orthology. The organism may not use every step.

Reaction sequence 13:
3) alpha-D-Glucosamine 1-phosphate <=> N-Acetyl-alpha-D-glucosamine 1-phosphate. Acetyl-CoA + alpha-D-Glucosamine 1-phosphate <=> CoA + N-Acetyl-alpha-D-glucosamine 1-phosphate (R05332, EC 2.3.1.157). Catalysed by bifunctional UDP-N-acetylglucosamine pyrophosphorylase / glucosamine-1-phosphate N-acetyltransferase: glmU (GCE86_29230).
4) N-Acetyl-alpha-D-glucosamine 1-phosphate <=> UDP-N-acetyl-alpha-D-glucosamine. UTP + N-Acetyl-alpha-D-glucosamine 1-phosphate <=> Diphosphate + UDP-N-acetyl-alpha-D-glucosamine (R00416, EC 2.7.7.23). Catalysed by bifunctional UDP-N-acetylglucosamine pyrophosphorylase / glucosamine-1-phosphate N-acetyltransferase: glmU.
5) UDP-N-acetyl-alpha-D-glucosamine <=> UDP-N-acetyl-3-(1-carboxyvinyl)-D-glucosamine. Phosphoenolpyruvate + UDP-N-acetyl-alpha-D-glucosamine <=> UDP-N-acetyl-3-(1-carboxyvinyl)-D-glucosamine + Orthophosphate (R00660, EC 2.5.1.7). Catalysed by UDP-N-acetylglucosamine 1-carboxyvinyltransferase: murA (GCE86_17220), murA (GCE86_20235).
6) UDP-N-acetyl-3-(1-carboxyvinyl)-D-glucosamine <=> UDP-N-acetylmuramate. UDP-N-acetylmuramate + NAD+ <=> UDP-N-acetyl-3-(1-carboxyvinyl)-D-glucosamine + NADH + H+ (R03191, EC 1.3.1.98). Catalysed by UDP-N-acetylmuramate dehydrogenase: GCE86_23035. Alternatively: UDP-N-acetylmuramate + NADP+ <=> UDP-N-acetyl-3-(1-carboxyvinyl)-D-glucosamine + NADPH + H+ (R03192, EC 1.3.1.98). Catalysed by UDP-N-acetylmuramate dehydrogenase: GCE86_23035.

Reaction sequence 14:
1) L-Aspartate <=> Iminoaspartate. L-Aspartate + Oxygen <=> Iminoaspartate + Hydrogen peroxide (R00481, EC 1.4.3.16). Catalysed by L-aspartate oxidase: GCE86_23895.
2) Iminoaspartate <=> Quinolinate. Quinolinate + 2 H2O + Orthophosphate <=> Iminoaspartate + Glycerone phosphate (R04292, EC 2.5.1.72). Catalysed by quinolinate synthase: nadA (GCE86_17215).
3) Quinolinate <=> Nicotinate D-ribonucleotide. Nicotinate D-ribonucleotide + Diphosphate + CO2 <=> Quinolinate + 5-Phospho-alpha-D-ribose 1-diphosphate (R03348, EC 2.4.2.19). Catalysed by nicotinate-nucleotide pyrophosphorylase (carboxylating): nadC (GCE86_23890).
4) Nicotinate D-ribonucleotide <=> Deamino-NAD+. ATP + Nicotinate D-ribonucleotide <=> Diphosphate + Deamino-NAD+ (R03005, EC 2.7.7.1, 2.7.7.18). Catalysed by nicotinate-nucleotide adenylyltransferase: GCE86_19000; HTH-type transcriptional regulator, transcriptional repressor of NAD biosynthesis genes: GCE86_16165.
5) Deamino-NAD+ <=> NAD+. ATP + Deamino-NAD+ + Ammonia <=> AMP + Diphosphate + NAD+ (R00189, EC 6.3.1.5). Catalysed by NAD+ synthase: nadE (GCE86_17405). Alternatively: ATP + Deamino-NAD+ + L-Glutamine + H2O <=> AMP + Diphosphate + NAD+ + L-Glutamate (R00257, EC 6.3.5.1). Catalysed by NAD+ synthase (glutamine-hydrolysing): GCE86_17515.

Reaction sequence 15:
1) L-Aspartate <=> 4-Phospho-L-aspartate. Reaction R00480 (GCE86_24380), as in step 1 of reaction sequence 7.
2) 4-Phospho-L-aspartate <=> L-Aspartate 4-semialdehyde. Reaction R02291 (GCE86_19820, GCE86_24375), as in step 2 of reaction sequence 7.
3) L-Aspartate 4-semialdehyde <=> L-Homoserine. L-Homoserine + NAD+ <=> L-Aspartate 4-semialdehyde + NADH + H+ (R01773, EC 1.1.1.3). Catalysed by homoserine dehydrogenase: GCE86_20400. Alternatively: L-Homoserine + NADP+ <=> L-Aspartate 4-semialdehyde + NADPH + H+ (R01775, EC 1.1.1.3). Catalysed by homoserine dehydrogenase: GCE86_20400.
4) L-Homoserine <=> O-Phospho-L-homoserine. ATP + L-Homoserine <=> ADP + O-Phospho-L-homoserine (R01771, EC 2.7.1.39). Catalysed by homoserine kinase: GCE86_20375.
5) O-Phospho-L-homoserine <=> L-Threonine. O-Phospho-L-homoserine + H2O <=> L-Threonine + Orthophosphate (R01466, EC 4.2.3.1). Catalysed by threonine synthase: GCE86_08150, GCE86_20395, GCE86_23380, GCE86_31380.

Reaction sequence 16 (genes listed for only part of it):
1) Geranylgeranyl diphosphate <=> Prephytoene diphosphate. 2 Geranylgeranyl diphosphate <=> Diphosphate + Prephytoene diphosphate (R02065, EC 2.5.1.32). Catalysed by 15-cis-phytoene synthase: GCE86_26780.
2) Prephytoene diphosphate <=> 15-cis-Phytoene. Prephytoene diphosphate <=> Diphosphate + 15-cis-Phytoene (R04218, EC 2.5.1.32). Catalysed by 15-cis-phytoene synthase: GCE86_26780.
3) 15-cis-Phytoene <=> 15,9'-dicis-Phytofluene. Reaction R09653. No gene is listed for this step.
4) 15,9'-dicis-Phytofluene <=> 9,15,9'-tricis-zeta-Carotene. Reaction R09654. No gene is listed for this step.
5) 9,15,9'-tricis-zeta-Carotene <=> 9,9'-dicis-zeta-Carotene. Reaction R09655. No gene is listed for this step.
6) 9,9'-dicis-zeta-Carotene <=> 7,9,9'-tricis-Neurosporene. Reaction R09656. No gene is listed for this step.
7) 7,9,9'-tricis-Neurosporene <=> 7,9,7',9'-tetracis-Lycopene. Reaction R09658. No gene is listed for this step.
8) 7,9,7',9'-tetracis-Lycopene <=> Lycopene. Reaction R07512. No gene is listed for this step.
9) From the product of step 2: 15-cis-Phytoene <=> all-trans-Phytofluene. 15-cis-Phytoene + Acceptor <=> all-trans-Phytofluene + Reduced acceptor (R09692, EC 1.3.99.28, 1.3.99.29, 1.3.99.31). Catalysed by phytoene desaturase: crtI (GCE86_26770).
10) all-trans-Phytofluene <=> all-trans-zeta-Carotene. all-trans-Phytofluene + Acceptor <=> all-trans-zeta-Carotene + Reduced acceptor (R04787, EC 1.3.99.28, 1.3.99.29, 1.3.99.31). Catalysed by phytoene desaturase: crtI.
11) all-trans-zeta-Carotene <=> all-trans-Neurosporene. all-trans-zeta-Carotene + Reduced acceptor + Oxygen <=> all-trans-Neurosporene + 2 H2O + Acceptor (R04798, EC 1.3.99.26, 1.3.99.28, 1.3.99.31). Catalysed by phytoene desaturase: crtI.
12) all-trans-Neurosporene <=> Lycopene. all-trans-Neurosporene + Reduced acceptor + Oxygen <=> Lycopene + Acceptor + 2 H2O (R04800, EC 1.3.99.26, 1.3.99.31). Catalysed by phytoene desaturase: crtI.

Reaction sequence 17:
1) Chorismate <=> 3-[(1-Carboxyvinyl)oxy]benzoate. Chorismate <=> 3-[(1-Carboxyvinyl)oxy]benzoate + H2O (R10666, EC 4.2.1.151). Catalysed by chorismate dehydratase: GCE86_27345.
2) 3-[(1-Carboxyvinyl)oxy]benzoate <=> 6-Amino-6-deoxyfutalosine. S-Adenosyl-L-methionine + 3-[(1-Carboxyvinyl)oxy]benzoate + H2O <=> 6-Amino-6-deoxyfutalosine + L-Methionine + HCO3- (R10667, EC 2.5.1.120). Catalysed by aminodeoxyfutalosine synthase: mqnE (GCE86_27245).
3) 6-Amino-6-deoxyfutalosine <=> Futalosine. 6-Amino-6-deoxyfutalosine + H2O <=> Futalosine + Ammonia (R10695, EC 3.5.4.40). Catalysed by aminodeoxyfutalosine deaminase: GCE86_04665.
4) Futalosine <=> Dehypoxanthine futalosine. Futalosine + H2O <=> Dehypoxanthine futalosine + Hypoxanthine (R08587, EC 3.2.2.26). Catalysed by futalosine hydrolase: GCE86_28125.
5) Dehypoxanthine futalosine <=> Cyclic dehypoxanthine futalosine. Dehypoxanthine futalosine + S-Adenosyl-L-methionine <=> Cyclic dehypoxanthine futalosine + 5'-Deoxyadenosine + L-Methionine (R08588, EC 1.21.98.1). Catalysed by cyclic dehypoxanthinyl futalosine synthase: mqnC (GCE86_27385).
6) Cyclic dehypoxanthine futalosine <=> 1,4-Dihydroxy-6-naphthoate. Cyclic dehypoxanthine futalosine <=> 1,4-Dihydroxy-6-naphthoate + Glycerone (R08589, EC 4.1.99.29). Catalysed by 5,8-dihydroxy-2-naphthoate synthase: GCE86_28115.

Reaction sequence 18:
1) Ammonia <=> L-Glutamine. ATP + L-Glutamate + Ammonia <=> ADP + Orthophosphate + L-Glutamine (R00253, EC 6.3.1.2). Catalysed by glutamine synthetase: GCE86_01405, glnA (GCE86_03320), glnA (GCE86_17445), glnA (GCE86_17510).
2) L-Glutamine <=> Carbamoyl phosphate. 2 ATP + L-Glutamine + HCO3- + H2O <=> 2 ADP + Orthophosphate + L-Glutamate + Carbamoyl phosphate (R00575, EC 6.3.5.5). Catalysed by carbamoyl-phosphate synthase large subunit: carB (GCE86_05130); carbamoyl-phosphate synthase small subunit: carA (GCE86_05125).
3) Carbamoyl phosphate <=> L-Citrulline. Carbamoyl phosphate + L-Ornithine <=> Orthophosphate + L-Citrulline (R01398, EC 2.1.3.3). Catalysed by ornithine carbamoyltransferase: argF (GCE86_05340).
4) L-Citrulline <=> N-(L-Arginino)succinate. ATP + L-Citrulline + L-Aspartate <=> AMP + Diphosphate + N-(L-Arginino)succinate (R01954, EC 6.3.4.5). Catalysed by argininosuccinate synthase: GCE86_05350.
5) N-(L-Arginino)succinate <=> L-Arginine. N-(L-Arginino)succinate <=> Fumarate + L-Arginine (R01086, EC 4.3.2.1). Catalysed by argininosuccinate lyase: argH (GCE86_05355).
6) L-Arginine <=> CO2 + Ammonia. L-Arginine + 2 H2O <=> L-Ornithine + CO2 + 2 Ammonia (R13308, EC 3.5.3.27). Catalysed by arginine dihydrolase: GCE86_20610, GCE86_25245.

Reaction sequence 19:
1) L-Glutamate <=> N-Acetyl-L-glutamate. Acetyl-CoA + L-Glutamate <=> CoA + N-Acetyl-L-glutamate (R00259, EC 2.3.1.1). Catalysed by amino-acid N-acetyltransferase: GCE86_29950; glutamate N-acetyltransferase / amino-acid N-acetyltransferase: argJ (GCE86_05325); N-acetylglutamate synthase: GCE86_21205.
2) N-Acetyl-L-glutamate <=> N-Acetyl-L-glutamate 5-phosphate. ATP + N-Acetyl-L-glutamate <=> ADP + N-Acetyl-L-glutamate 5-phosphate (R02649, EC 2.7.2.8). Catalysed by acetylglutamate kinase: argB (GCE86_05330).
3) N-Acetyl-L-glutamate 5-phosphate <=> N-Acetyl-L-glutamate 5-semialdehyde. N-Acetyl-L-glutamate 5-semialdehyde + Orthophosphate + NADP+ <=> N-Acetyl-L-glutamate 5-phosphate + NADPH + H+ (R03443, EC 1.2.1.38). Catalysed by N-acetyl-gamma-glutamyl-phosphate reductase: GCE86_05320.
4) N-Acetyl-L-glutamate 5-semialdehyde <=> N-Acetylornithine. N-Acetylornithine + 2-Oxoglutarate <=> N-Acetyl-L-glutamate 5-semialdehyde + L-Glutamate (R02283, EC 2.6.1.11). Catalysed by acetylornithine/N-succinyldiaminopimelate aminotransferase: GCE86_05335.
5) N-Acetylornithine <=> L-Ornithine. N-Acetylornithine + L-Glutamate <=> L-Ornithine + N-Acetyl-L-glutamate (R02282, EC 2.3.1.35). Catalysed by glutamate N-acetyltransferase / amino-acid N-acetyltransferase: argJ.

Reaction sequence 20:
1) IMP <=> Xanthosine 5'-phosphate. IMP + NAD+ + H2O <=> Xanthosine 5'-phosphate + NADH + H+ (R01130, EC 1.1.1.205). Catalysed by IMP dehydrogenase: GCE86_21680, guaB (GCE86_21685).
2) Xanthosine 5'-phosphate <=> GMP. ATP + Xanthosine 5'-phosphate + Ammonia <=> AMP + Diphosphate + GMP (R01230, EC 6.3.5.2). Catalysed by GMP synthase (glutamine-hydrolysing): guaA (GCE86_21655). Alternatively: ATP + Xanthosine 5'-phosphate + L-Glutamine + H2O <=> AMP + Diphosphate + GMP + L-Glutamate (R01231, EC 6.3.5.2). Catalysed by GMP synthase (glutamine-hydrolysing): guaA.
3) GMP <=> GDP. ATP + GMP <=> ADP + GDP (R00332, EC 2.7.4.8). Catalysed by guanylate kinase: GCE86_05155.
4) GDP <=> GTP. ATP + GDP <=> ADP + GTP (R00330, EC 2.7.4.6). Catalysed by nucleoside-diphosphate kinase: GCE86_19175.

Reaction sequence 21:
1) UMP <=> UDP. ATP + UMP <=> ADP + UDP (R00158, EC 2.7.4.22). Catalysed by uridylate kinase: GCE86_01200.
2) UDP <=> UTP. ATP + UDP <=> ADP + UTP (R00156, EC 2.7.4.6). Catalysed by nucleoside-diphosphate kinase: GCE86_19175.
3) UTP <=> CTP. ATP + UTP + Ammonia <=> ADP + Orthophosphate + CTP (R00571, EC 6.3.4.2). Catalysed by CTP synthase: GCE86_05715. Alternatively: ATP + UTP + L-Glutamine + H2O <=> ADP + Orthophosphate + CTP + L-Glutamate (R00573, EC 6.3.4.2). Catalysed by CTP synthase: GCE86_05715.
4) CTP <=> CDP. ATP + CDP <=> ADP + CTP (R00570, EC 2.7.4.6). Catalysed by nucleoside-diphosphate kinase: GCE86_19175.

Reaction sequence 22:
1) L-Valine <=> 3-Methyl-2-oxobutanoic acid. Reaction R01214 (GCE86_00650, GCE86_08200), as in step 5 of reaction sequence 3.
2) 3-Methyl-2-oxobutanoic acid <=> 2-Dehydropantoate. 5,10-Methylenetetrahydrofolate + 3-Methyl-2-oxobutanoic acid + H2O <=> Tetrahydrofolate + 2-Dehydropantoate (R01226, EC 2.1.2.11). Catalysed by 3-methyl-2-oxobutanoate hydroxymethyltransferase: panB (GCE86_17520).
3) 2-Dehydropantoate <=> (R)-Pantoate. (R)-Pantoate + NADP+ <=> 2-Dehydropantoate + NADPH + H+ (R02472, EC 1.1.1.169). Catalysed by 2-dehydropantoate 2-reductase: GCE86_26320, GCE86_29705.
4) New starting compound: L-Aspartate <=> beta-Alanine. L-Aspartate <=> beta-Alanine + CO2 (R00489, EC 4.1.1.11). Catalysed by aspartate 1-decarboxylase: GCE86_23905.
5) (R)-Pantoate + beta-Alanine <=> Pantothenate. ATP + (R)-Pantoate + beta-Alanine <=> AMP + Diphosphate + Pantothenate (R02473, EC 6.3.2.1). Catalysed by pantoate--beta-alanine ligase: GCE86_23910.

Reaction sequence 23:
1) Pantothenate <=> D-4'-Phosphopantothenate. ATP + Pantothenate <=> ADP + D-4'-Phosphopantothenate (R03018, EC 2.7.1.33). Catalysed by type III pantothenate kinase: GCE86_23880.
2) D-4'-Phosphopantothenate <=> (R)-4'-Phosphopantothenoyl-L-cysteine. CTP + D-4'-Phosphopantothenate + L-Cysteine <=> CMP + Diphosphate + (R)-4'-Phosphopantothenoyl-L-cysteine (R04231, EC 6.3.2.5). Catalysed by phosphopantothenoylcysteine decarboxylase / phosphopantothenate---cysteine ligase: coaBC (GCE86_05165).
3) (R)-4'-Phosphopantothenoyl-L-cysteine <=> Pantetheine 4'-phosphate. (R)-4'-Phosphopantothenoyl-L-cysteine <=> Pantetheine 4'-phosphate + CO2 (R03269, EC 4.1.1.36). Catalysed by phosphopantothenoylcysteine decarboxylase / phosphopantothenate---cysteine ligase: coaBC.
4) Pantetheine 4'-phosphate <=> Dephospho-CoA. ATP + Pantetheine 4'-phosphate <=> Diphosphate + Dephospho-CoA (R03035, EC 2.7.7.3). Catalysed by pantetheine-phosphate adenylyltransferase: coaD (GCE86_00905), coaD (GCE86_07875).
5) Dephospho-CoA <=> CoA. ATP + Dephospho-CoA <=> ADP + CoA (R00130, EC 2.7.1.24). Catalysed by dephospho-CoA kinase: GCE86_16215.

Reaction sequence 24 (genes listed for only part of it):
1) L-Lysine <=> Cadaverine. L-Lysine <=> Cadaverine + CO2 (R00462, EC 4.1.1.18). Catalysed by lysine decarboxylase: GCE86_04195.
2) Cadaverine <=> N-Hydroxycadaverine. Cadaverine + FADH2 + Oxygen <=> N-Hydroxycadaverine + FAD + H2O (R13598, EC 1.14.13.-). Catalysed by putrescine/cadaverine/1,3-diaminopropane N-hydroxylase: GCE86_04200.
3) N-Hydroxycadaverine <=> N1-Hydroxy-N1-succinylcadaverine. N-Hydroxycadaverine + Succinyl-CoA <=> N1-Hydroxy-N1-succinylcadaverine + CoA (R13599, EC 2.3.1.-). Catalysed by hydroxycadaverine acyltransferase: GCE86_04205.
4) N1-Hydroxy-N1-succinylcadaverine <=> Desferrioxamine G1. 3 N1-Hydroxy-N1-succinylcadaverine + ATP <=> Desferrioxamine G1 + Diphosphate + AMP + H2O (R13601, EC 6.3.2.-). Catalysed by desferrioxamine E synthetase: GCE86_04210.
5) Desferrioxamine G1 <=> Desferrioxamine E. Desferrioxamine G1 + ATP <=> Desferrioxamine E + Diphosphate + AMP (R13602, EC 2.3.1.-). Catalysed by desferrioxamine E synthetase: GCE86_04210.
6) From the product of step 2: N-Hydroxycadaverine <=> N-Hydroxy-N-acetylcadaverine. N-Hydroxycadaverine + Acetyl-CoA <=> N-Hydroxy-N-acetylcadaverine + CoA (R13600). Catalysed by hydroxycadaverine acyltransferase: GCE86_04205.
7) N-Hydroxy-N-acetylcadaverine + N1-Hydroxy-N1-succinylcadaverine <=> Deferoxamine. Reaction R13603. No gene is listed for this step.

Reaction sequence 25:
1) IMP <=> N6-(1,2-Dicarboxyethyl)-AMP. GTP + IMP + L-Aspartate <=> GDP + Orthophosphate + N6-(1,2-Dicarboxyethyl)-AMP (R01135, EC 6.3.4.4). Catalysed by adenylosuccinate synthase: GCE86_26485.
2) N6-(1,2-Dicarboxyethyl)-AMP <=> AMP. N6-(1,2-Dicarboxyethyl)-AMP <=> Fumarate + AMP (R01083, EC 4.3.2.2). Catalysed by adenylosuccinate lyase: GCE86_26585.
3) AMP <=> ADP. ATP + AMP <=> 2 ADP (R00127, EC 2.7.4.3). Catalysed by adenylate kinase: GCE86_22085.
4) ADP <=> ATP. ATP + NDP <=> ADP + Nucleoside triphosphate (R00331, EC 2.7.4.6). Catalysed by nucleoside-diphosphate kinase: GCE86_19175.

Reaction sequence 26:
1) alpha-D-Glucose <=> alpha-D-Glucose 6-phosphate. Reaction R01786 (GCE86_00825, GCE86_10265, GCE86_10350, GCE86_17030, GCE86_23545, GCE86_31405, GCE86_31460, GCE86_31555), as in step 1 of reaction sequence 5. Alternatively: Reaction R02189 (GCE86_22645), as in step 1 of reaction sequence 5.
2) alpha-D-Glucose 6-phosphate <=> D-Glucose 1-phosphate. D-Glucose 1-phosphate <=> alpha-D-Glucose 6-phosphate (R00959, EC 5.4.2.2). Catalysed by phosphoglucomutase: GCE86_04050.
3) D-Glucose 1-phosphate <=> UDP-glucose. UTP + D-Glucose 1-phosphate <=> Diphosphate + UDP-glucose (R00289, EC 2.7.7.9). Catalysed by UTP--glucose-1-phosphate uridylyltransferase: GCE86_29065.

Reaction sequence 27:
1) Glycine + Lipoylprotein <=> [Protein]-S8-aminomethyldihydrolipoyllysine + CO2 (R03425, EC 1.4.4.2). Catalysed by glycine cleavage system P protein (glycine dehydrogenase): gcvP (GCE86_11325).
2) [Protein]-S8-aminomethyldihydrolipoyllysine + Tetrahydrofolate <=> Dihydrolipoylprotein + 5,10-Methylenetetrahydrofolate + Ammonia (R04125, EC 2.1.2.10). Catalysed by glycine cleavage system T protein (aminomethyltransferase): gcvT (GCE86_17305).
3) Dihydrolipoylprotein <=> Lipoylprotein. Dihydrolipoylprotein + NAD+ <=> Lipoylprotein + NADH + H+ (R03815, EC 1.8.1.4). Catalysed by dihydrolipoyl dehydrogenase: lpdA.
4) From the substrate of step 2: Glycine + Tetrahydrofolate <=> Ammonia + 5,10-Methylenetetrahydrofolate. Glycine + Tetrahydrofolate + NAD+ <=> 5,10-Methylenetetrahydrofolate + Ammonia + CO2 + NADH + H+ (R01221, EC 1.4.1.27). Catalysed by glycine cleavage system P protein (glycine dehydrogenase): gcvP; dihydrolipoyl dehydrogenase: lpdA; glycine cleavage system T protein (aminomethyltransferase): gcvT; glycine cleavage system H protein: gcvH (GCE86_11375).

Reaction sequence 28:
1) D-Galactose <=> alpha-D-Galactose (R10619, EC 5.1.3.3). Catalysed by aldose 1-epimerase: GCE86_28200.
2) alpha-D-Galactose <=> alpha-D-Galactose 1-phosphate. ATP + alpha-D-Galactose <=> ADP + alpha-D-Galactose 1-phosphate (R01092, EC 2.7.1.6). Catalysed by galactokinase: galK (GCE86_29265).
3) alpha-D-Galactose 1-phosphate + UDP-glucose <=> UDP-alpha-D-galactose + D-Glucose 1-phosphate. UDP-glucose + alpha-D-Galactose 1-phosphate <=> D-Glucose 1-phosphate + UDP-alpha-D-galactose (R00955, EC 2.7.7.12). Catalysed by UDPglucose--hexose-1-phosphate uridylyltransferase: galT (GCE86_21455).
4) UDP-alpha-D-galactose <=> UDP-glucose. UDP-glucose <=> UDP-alpha-D-galactose (R00291, EC 5.1.3.2). Catalysed by UDP-glucose 4-epimerase: GCE86_05565, GCE86_22830, galE (GCE86_29270).

Reaction sequence 29:
1) 3-Methyl-2-oxobutanoic acid + Acetyl-CoA <=> alpha-Isopropylmalate. alpha-Isopropylmalate + CoA <=> Acetyl-CoA + 3-Methyl-2-oxobutanoic acid + H2O (R01213, EC 2.3.3.13). Catalysed by 2-isopropylmalate synthase: GCE86_00675, leuA (GCE86_24405).
2) alpha-Isopropylmalate => (2R,3S)-3-Isopropylmalate. alpha-Isopropylmalate <=> 2-Isopropylmaleate + H2O (R03968, EC 4.2.1.33). Catalysed by 3-isopropylmalate/(R)-2-methylmalate dehydratase large subunit: leuC (GCE86_00770); 3-isopropylmalate/(R)-2-methylmalate dehydratase small subunit: leuD (GCE86_00775). Then: (2R,3S)-3-Isopropylmalate <=> 2-Isopropylmaleate + H2O (R04001, EC 4.2.1.33). Catalysed by 3-isopropylmalate/(R)-2-methylmalate dehydratase large subunit: leuC; 3-isopropylmalate/(R)-2-methylmalate dehydratase small subunit: leuD.
3) (2R,3S)-3-Isopropylmalate <=> 4-Methyl-2-oxopentanoate. (2R,3S)-3-Isopropylmalate + NAD+ <=> (2S)-2-Isopropyl-3-oxosuccinate + NADH + H+ (R04426, EC 1.1.1.85). Catalysed by 3-isopropylmalate dehydrogenase: GCE86_00645. Then: 4-Methyl-2-oxopentanoate + CO2 <=> (2S)-2-Isopropyl-3-oxosuccinate (R01652). Non-enzymatic.

Reaction sequence 30:
1) D-Glucose 1-phosphate <=> dTDP-glucose. dTTP + D-Glucose 1-phosphate <=> Diphosphate + dTDP-glucose (R02328, EC 2.7.7.24). Catalysed by glucose-1-phosphate thymidylyltransferase: rfbA (GCE86_05430).
2) dTDP-glucose <=> dTDP-4-oxo-6-deoxy-D-glucose. dTDP-glucose <=> dTDP-4-oxo-6-deoxy-D-glucose + H2O (R06513, EC 4.2.1.46). Catalysed by dTDP-glucose 4,6-dehydratase: rfbB (GCE86_05420), rfbB (GCE86_07035), GCE86_25125.
3) dTDP-4-oxo-6-deoxy-D-glucose <=> dTDP-4-dehydro-beta-L-rhamnose (R06514, EC 5.1.3.13). Catalysed by dTDP-4-dehydrorhamnose 3,5-epimerase: rfbC (GCE86_05425).
4) dTDP-4-dehydro-beta-L-rhamnose <=> dTDP-L-rhamnose. dTDP-L-rhamnose + NADP+ <=> dTDP-4-dehydro-beta-L-rhamnose + NADPH + H+ (R02777, EC 1.1.1.133). Catalysed by dTDP-4-dehydrorhamnose reductase: GCE86_05005, rfbD (GCE86_05415).

Reaction sequence 31 (genes listed for only part of it):
1) D-Glucose 1-phosphate <=> UDP-glucose. Reaction R00289 (GCE86_29065), as in step 3 of reaction sequence 26.
2) UDP-glucose <=> Amylose. UDP-glucose + Amylose <=> UDP + Amylose (R00292, EC 2.4.1.11). Catalysed by glycogen synthase: GCE86_06285, GCE86_06475, GCE86_15310.
3) From the substrate of step 1: D-Glucose 1-phosphate <=> ADP-glucose. ATP + D-Glucose 1-phosphate <=> Diphosphate + ADP-glucose (R00948, EC 2.7.7.27). Catalysed by glucose-1-phosphate adenylyltransferase: glgC (GCE86_04045).
4) ADP-glucose <=> Amylose. Reaction R02421. No gene is listed for this step.
5) Amylose <=> Starch (R02110, EC 2.4.1.18). Catalysed by 1,4-alpha-glucan branching enzyme: glgB (GCE86_04030).

Reaction sequence 32:
1) Octanoyl-[acp] <=> [Lipoyl-carrier protein E2]-N6-octanoyl-L-lysine. Octanoyl-[acp] + Lipoyl-carrier protein E2 <=> [Lipoyl-carrier protein E2]-N6-octanoyl-L-lysine + Acyl-carrier protein (R12427, EC 2.3.1.181). Catalysed by lipoyl(octanoyl) transferase: lipB (GCE86_17395).
2) [Lipoyl-carrier protein E2]-N6-octanoyl-L-lysine <=> Enzyme N6-(dihydrolipoyl)lysine. [Lipoyl-carrier protein E2]-N6-octanoyl-L-lysine + [Fe-S] cluster scaffold protein carrying a [4Fe-4S]2+ cluster + 2 S-Adenosyl-L-methionine + 2 Reduced [2Fe-2S] ferredoxin + 8 H+ <=> Enzyme N6-(dihydrolipoyl)lysine + [Fe-S] cluster scaffold protein + 2 Hydrogen sulfide + 4 Fe2+ + 2 L-Methionine + 2 5'-Deoxyadenosine + 2 Oxidized [2Fe-2S] ferredoxin (R12423, EC 2.8.1.8). Catalysed by lipoyl synthase: lipA (GCE86_17420).
3) From the substrate of step 1: Octanoyl-[acp] <=> [Glycine cleavage system H]-N6-octanoyl-L-lysine. Octanoyl-[acp] + Glycine cleavage system H <=> [Glycine cleavage system H]-N6-octanoyl-L-lysine + Acyl-carrier protein (R12428, EC 2.3.1.181). Catalysed by lipoyl(octanoyl) transferase: lipB.
4) [Glycine cleavage system H]-N6-octanoyl-L-lysine <=> Dihydrolipoylprotein. [Glycine cleavage system H]-N6-octanoyl-L-lysine + [Fe-S] cluster scaffold protein carrying a [4Fe-4S]2+ cluster + 2 S-Adenosyl-L-methionine + 2 Reduced [2Fe-2S] ferredoxin + 8 H+ <=> Dihydrolipoylprotein + [Fe-S] cluster scaffold protein + 2 Hydrogen sulfide + 4 Fe2+ + 2 L-Methionine + 2 5'-Deoxyadenosine + 2 Oxidized [2Fe-2S] ferredoxin (R12424, EC 2.8.1.8). Catalysed by lipoyl synthase: lipA.

Reaction sequence 33:
1) L-Ornithine <=> L-Glutamate 5-semialdehyde. L-Ornithine + 2-Oxoglutarate <=> L-Glutamate 5-semialdehyde + L-Glutamate (R00667, EC 2.6.1.13). Catalysed by ornithine--oxo-acid transaminase: rocD (GCE86_20615).
2) L-Glutamate 5-semialdehyde <=> (S)-1-Pyrroline-5-carboxylate. L-Glutamate 5-semialdehyde <=> (S)-1-Pyrroline-5-carboxylate + H2O (R03314). Non-enzymatic.
3) (S)-1-Pyrroline-5-carboxylate <=> L-Proline. L-Proline + NAD+ <=> (S)-1-Pyrroline-5-carboxylate + NADH + H+ (R01248, EC 1.5.1.2). Catalysed by pyrroline-5-carboxylate reductase: proC (GCE86_16965). Alternatively: L-Proline + NADP+ <=> (S)-1-Pyrroline-5-carboxylate + NADPH + H+ (R01251, EC 1.5.1.2). Catalysed by pyrroline-5-carboxylate reductase: proC.
4) L-Proline <=> (S)-1-Pyrroline-5-carboxylate. L-Proline + Quinone <=> (S)-1-Pyrroline-5-carboxylate + Hydroquinone (R01253, EC 1.5.5.2). Catalysed by proline dehydrogenase: GCE86_22885.

Reaction sequence 34:
1) Dimethylallyl diphosphate + Isopentenyl diphosphate <=> Geranyl diphosphate. Dimethylallyl diphosphate + Isopentenyl diphosphate <=> Diphosphate + Geranyl diphosphate (R01658, EC 2.5.1.1). Catalysed by geranylgeranyl diphosphate synthase, type I: GCE86_16890, GCE86_18495, GCE86_26775.
2) Geranyl diphosphate + Isopentenyl diphosphate <=> trans,trans-Farnesyl diphosphate. Geranyl diphosphate + Isopentenyl diphosphate <=> Diphosphate + trans,trans-Farnesyl diphosphate (R02003, EC 2.5.1.10). Catalysed by geranylgeranyl diphosphate synthase, type I: GCE86_16890, GCE86_18495, GCE86_26775.
3) trans,trans-Farnesyl diphosphate + Isopentenyl diphosphate <=> Geranylgeranyl diphosphate. trans,trans-Farnesyl diphosphate + Isopentenyl diphosphate <=> Diphosphate + Geranylgeranyl diphosphate (R02061, EC 2.5.1.29). Catalysed by geranylgeranyl diphosphate synthase, type I: GCE86_16890, GCE86_18495, GCE86_26775.

Reaction sequence 35:
1) L-Glutamate <=> L-Glutamyl 5-phosphate. ATP + L-Glutamate <=> ADP + L-Glutamyl 5-phosphate (R00239, EC 2.7.2.11). Catalysed by glutamate 5-kinase: GCE86_22430.
2) L-Glutamyl 5-phosphate <=> L-Glutamate 5-semialdehyde. L-Glutamate 5-semialdehyde + Orthophosphate + NADP+ <=> L-Glutamyl 5-phosphate + NADPH + H+ (R03313, EC 1.2.1.41). Catalysed by glutamate-5-semialdehyde dehydrogenase: GCE86_22435.
3) L-Glutamate 5-semialdehyde <=> (S)-1-Pyrroline-5-carboxylate. L-Glutamate 5-semialdehyde <=> (S)-1-Pyrroline-5-carboxylate + H2O (R03314). Non-enzymatic.
4) (S)-1-Pyrroline-5-carboxylate <=> L-Proline. Reaction R01251 (proC), as in step 3 of reaction sequence 33.

Reaction sequence 36:
1) Pyruvate + Thiamin diphosphate => 2-(alpha-Hydroxyethyl)thiamine diphosphate. Pyruvate + Thiamin diphosphate <=> 2-(alpha-Hydroxyethyl)thiamine diphosphate + CO2 (R00014, EC 1.2.4.1, 2.2.1.6). Catalysed by pyruvate dehydrogenase E1 component: GCE86_00540, aceE (GCE86_17970); acetolactate synthase I/II/III large subunit: GCE86_00610; acetolactate synthase I/III small subunit: ilvN.
2) 2-(alpha-Hydroxyethyl)thiamine diphosphate + Enzyme N6-(lipoyl)lysine <=> [Dihydrolipoyllysine-residue acetyltransferase] S-acetyldihydrolipoyllysine + Thiamin diphosphate (R03270, EC 1.2.4.1). Catalysed by pyruvate dehydrogenase E1 component: GCE86_00540, aceE.
3) [Dihydrolipoyllysine-residue acetyltransferase] S-acetyldihydrolipoyllysine => Acetyl-CoA + Enzyme N6-(dihydrolipoyl)lysine. Acetyl-CoA + Enzyme N6-(dihydrolipoyl)lysine <=> CoA + [Dihydrolipoyllysine-residue acetyltransferase] S-acetyldihydrolipoyllysine (R02569, EC 2.3.1.12). Catalysed by pyruvate dehydrogenase E2 component (dihydrolipoyllysine-residue acetyltransferase): sucB (GCE86_17325).
  Alternative to steps 1-3: Pyruvate <=> Acetyl-CoA. Pyruvate + CoA + NAD+ <=> Acetyl-CoA + CO2 + NADH + H+ (R00209, EC 1.2.1.104). Catalysed by pyruvate dehydrogenase E1 component: GCE86_00540, aceE; dihydrolipoyl dehydrogenase: lpdA; pyruvate dehydrogenase E2 component (dihydrolipoyllysine-residue acetyltransferase): sucB. Alternatively: 2 Reduced ferredoxin + Acetyl-CoA + CO2 + 2 H+ <=> 2 Oxidized ferredoxin + Pyruvate + CoA (R01196, EC 1.2.7.11). Catalysed by 2-oxoglutarate/2-oxoacid ferredoxin oxidoreductase subunit alpha: GCE86_28725; 2-oxoglutarate/2-oxoacid ferredoxin oxidoreductase subunit beta: GCE86_28720.
4) Enzyme N6-(dihydrolipoyl)lysine <=> Enzyme N6-(lipoyl)lysine. Reaction R07618 (lpdA), as in step 6 of reaction sequence 1.

Reaction sequence 37:
1) Phosphatidate <=> CDP-diacylglycerol. CTP + Phosphatidate <=> Diphosphate + CDP-diacylglycerol (R01799, EC 2.7.7.41). Catalysed by phosphatidate cytidylyltransferase: GCE86_01210.
2) CDP-diacylglycerol <=> Phosphatidylserine. CDP-diacylglycerol + L-Serine <=> CMP + Phosphatidylserine (R01800, EC 2.7.8.8). Catalysed by CDP-diacylglycerol---serine O-phosphatidyltransferase: GCE86_21635.
3) Phosphatidylserine <=> Phosphatidylethanolamine. Phosphatidylserine <=> Phosphatidylethanolamine + CO2 (R02055, EC 4.1.1.65). Catalysed by phosphatidylserine decarboxylase: GCE86_21630.

Reaction sequence 38:
1) D-Fructose 6-phosphate <=> D-Mannose 6-phosphate. D-Mannose 6-phosphate <=> D-Fructose 6-phosphate (R00772, EC 5.3.1.8). Catalysed by mannose-6-phosphate isomerase: manA (GCE86_30510).
2) D-Mannose 6-phosphate <=> D-Mannose 1-phosphate (R01818, EC 5.4.2.8). Catalysed by phosphomannomutase: GCE86_29530.
3) D-Mannose 1-phosphate <=> GDP-mannose. GTP + D-Mannose 1-phosphate <=> Diphosphate + GDP-mannose (R00885, EC 2.7.7.13). Catalysed by mannose-1-phosphate guanylyltransferase: GCE86_30245.

Reaction sequence 39:
1) L-Serine + L-Homocysteine <=> L-Cystathionine. L-Serine + L-Homocysteine <=> L-Cystathionine + H2O (R01290, EC 4.2.1.22). Catalysed by cystathionine beta-synthase: GCE86_30080.
2) L-Cystathionine <=> L-Cysteine. L-Cystathionine + H2O <=> L-Cysteine + Ammonia + 2-Oxobutanoate (R01001, EC 4.4.1.1). Catalysed by cystathionine gamma-lyase: GCE86_00815, GCE86_31415, GCE86_31450.

Reaction sequence 40:
1) Acetyl-CoA <=> Acetyl phosphate. Acetyl-CoA + Orthophosphate <=> CoA + Acetyl phosphate (R00230, EC 2.3.1.8). Catalysed by phosphate acetyltransferase: GCE86_20750.
2) Acetyl phosphate <=> Acetate. ATP + Acetate <=> ADP + Acetyl phosphate (R00315, EC 2.7.2.1). Catalysed by acetate kinase: GCE86_20755.

Reaction sequence 41 (genes listed for only part of it):
1) Palmitoyl-CoA <=> trans-Hexadec-2-enoyl-CoA. Palmitoyl-CoA + FAD <=> trans-Hexadec-2-enoyl-CoA + FADH2 (R01279, EC 1.3.3.6, 1.3.8.7, 1.3.8.8). Catalysed by acyl-CoA oxidase: GCE86_08310; acyl-CoA dehydrogenase: GCE86_02555, GCE86_04825, GCE86_12325, GCE86_13925, GCE86_18195, GCE86_24170; long-chain-acyl-CoA dehydrogenase: GCE86_01850.
2) trans-Hexadec-2-enoyl-CoA <=> (S)-3-Hydroxyhexadecanoyl-CoA. (S)-3-Hydroxyhexadecanoyl-CoA <=> trans-Hexadec-2-enoyl-CoA + H2O (R04738, EC 4.2.1.17). Catalysed by enoyl-CoA hydratase: GCE86_00405.
3) (S)-3-Hydroxyhexadecanoyl-CoA <=> 3-Oxopalmitoyl-CoA. Reaction R04737. No gene is listed for this step.
4) 3-Oxopalmitoyl-CoA <=> Tetradecanoyl-CoA + Acetyl-CoA. Tetradecanoyl-CoA + Acetyl-CoA <=> CoA + 3-Oxopalmitoyl-CoA (R03991, EC 2.3.1.16). Catalysed by acetyl-CoA acyltransferase: GCE86_02300, GCE86_07515, GCE86_24885.
5) Tetradecanoyl-CoA <=> trans-Tetradec-2-enoyl-CoA. Tetradecanoyl-CoA + FAD <=> trans-Tetradec-2-enoyl-CoA + FADH2 (R03990, EC 1.3.3.6, 1.3.8.7, 1.3.8.8). Catalysed by acyl-CoA oxidase: GCE86_08310; acyl-CoA dehydrogenase: GCE86_02555, GCE86_04825, GCE86_12325, GCE86_13925, GCE86_18195, GCE86_24170; long-chain-acyl-CoA dehydrogenase: GCE86_01850.
6) trans-Tetradec-2-enoyl-CoA <=> (S)-3-Hydroxytetradecanoyl-CoA. (S)-3-Hydroxytetradecanoyl-CoA <=> trans-Tetradec-2-enoyl-CoA + H2O (R04740, EC 4.2.1.17). Catalysed by enoyl-CoA hydratase: GCE86_00405.
7) (S)-3-Hydroxytetradecanoyl-CoA <=> 3-Oxotetradecanoyl-CoA. Reaction R04739. No gene is listed for this step.
8) 3-Oxotetradecanoyl-CoA <=> Lauroyl-CoA + Acetyl-CoA. Lauroyl-CoA + Acetyl-CoA <=> CoA + 3-Oxotetradecanoyl-CoA (R03858, EC 2.3.1.16). Catalysed by acetyl-CoA acyltransferase: GCE86_02300, GCE86_07515, GCE86_24885.
9) Lauroyl-CoA <=> 2-trans-Dodecenoyl-CoA. Lauroyl-CoA + FAD <=> 2-trans-Dodecenoyl-CoA + FADH2 (R03857, EC 1.3.3.6, 1.3.8.7, 1.3.8.8). Catalysed by acyl-CoA oxidase: GCE86_08310; acyl-CoA dehydrogenase: GCE86_02555, GCE86_04825, GCE86_12325, GCE86_13925, GCE86_18195, GCE86_24170; long-chain-acyl-CoA dehydrogenase: GCE86_01850.

Name of this pathway: Metabolic pathways - Micromonospora terminaliae
KEGG pathway mtem01100
